Geraniol degradation in Shewanella frigidimarina (strain NCIMB 400)
Subsystem of Path2Models BMID000000140549, a genome-scale metabolic model of Shewanella frigidimarina (strain NCIMB 400). It holds 5 reactions and 7 genes.
The model assigns no subsystems; reactions are grouped by the KEGG pathway of their KEGG reaction, so a group may be only a fragment of its pathway. Arrows are two-way because the pipeline did not curate directions.

reaction | equation | compartment | EC | gene rule | PMID
MNXR17834_i: 3-methylcrotonyl-CoA:acetyl-CoA C-acyltransferase | CoA + 5-methyl-3-oxo-4-hexenoyl-CoA ⇌ acetyl-CoA(4-) + 3-methylbut-2-enoyl-CoA | intracellular | 2.3.1.16 | fadA [Sfri_0012] or fadI [Sfri_2677] | -
MNXR60653_i: 7-methyl-3-oxo-6-octenoyl-CoA:acetyl-CoA C-acyltransferase | CoA + 7-methyl-3-oxooct-6-enoyl-CoA OK ⇌ acetyl-CoA(4-) + 5-methylhex-4-enoyl-CoA | intracellular | 2.3.1.-, 2.3.1.16 | fadA [Sfri_0012] or fadI [Sfri_2677] | -
MNXR17833_i: 3-hydroxy-5-methylhex-4-enoyl-CoA:NAD+ oxidoreductase | H(+) + NADH(2-) + 5-methyl-3-oxo-4-hexenoyl-CoA ⇌ 3-hydroxy-5-methylhex-4-enoyl-CoA + NAD(+) | intracellular | 1.1.1.35 | fadB [Sfri_0013] or fadJ [Sfri_2676] | -
MNXR17832_i: 3-hydroxy-5-methylhex-4-enoyl-CoA hydro-lyase | H2O + (2E)-5-methylhexa-2,4-dienoyl-CoA ⇌ 3-hydroxy-5-methylhex-4-enoyl-CoA | intracellular | 4.2.1.-, 4.2.1.17 | fadB [Sfri_0013] or SFRI_RS10515 [Sfri_2045] or SFRI_RS10520 [Sfri_2046] or fadJ [Sfri_2676] | -
MNXR56735_i: 3-hydroxy-3-(4-methylpent-3-en-1-yl)glutaryl-CoA acetate-lyase (7-methyl-3-oxooct-6-enoyl-CoA-forming) | 4 H(+) + acetate + 7-methyl-3-oxooct-6-enoyl-CoA OK ⇌ 4 H(+) + 3-hydroxy-3-(4-methylpent-3-en-1-yl)glutaryl-CoA(5-) | intracellular | 4.1.3.26, 4.1.3.4 | SFRI_RS14130 [Sfri_2731] | -

Genes: fadA, fadI, fadB, fadJ, SFRI_RS10515, SFRI_RS10520, SFRI_RS14130